One subsystem of Oscillatoria_nigro-viridis_PCC_7112_net_KBase_model (jackmeersman/ComputationalBiologyResearch), a genome-scale metabolic model of an organism or community that the file does not name: 5 reactions and 2 genes.
The model file names no subsystems; reactions are grouped by the subsystem or pathway that their identifiers have in BiGG, VMH, KEGG or MetaCyc, so a group may be only a fragment of its pathway.

1. sinapoyl aldehyde:NAD oxidoreductase, EC 1.2.1.68
   H2O + NAD + Sinapaldehyde ⇌ NADH + 2 H+ + Sinapate  (cytosol_0)
   Genes: kb|g.26006.CDS.5990

2. sinapoyl aldehyde:NADP oxidoreductase, EC 1.2.1.68
   H2O + NADP + Sinapaldehyde ⇌ NADPH + 2 H+ + Sinapate  (cytosol_0)
   Genes: kb|g.26006.CDS.5990

3. UDPglucose:sinapate D-glucosyltransferase, EC 2.4.1.120, 2.4.1.126
   UDP-glucose + H+ + Sinapate ⇌ UDP + 1-O-Sinapoyl-beta-D-glucose  (cytosol_0)
   Genes: kb|g.26006.CDS.5856

4. Coniferyl aldehyde:NAD oxidoreductase, EC 1.2.1.68
   H2O + NAD + Ferulaldehyde ⇌ NADH + 2 H+ + Ferulate  (cytosol_0)
   Genes: kb|g.26006.CDS.5990

5. Coniferyl aldehyde:NADP oxidoreductase, EC 1.2.1.68
   H2O + NADP + Ferulaldehyde ⇌ NADPH + 2 H+ + Ferulate  (cytosol_0)
   Genes: kb|g.26006.CDS.5990

Genes: kb|g.26006.CDS.5990, kb|g.26006.CDS.5856

Subsystem: Phenylpropanoid biosynthesis